Folate biosynthesis in an organism or community that the file does not name
Subsystem of D2M19 (sirno/niche_expansion_data), a genome-scale metabolic model of an organism or community that the file does not name. It holds 3 reactions and 3 genes.
The model file names no subsystems; reactions are grouped by the subsystem or pathway that their identifiers have in BiGG, VMH, KEGG or MetaCyc, so a group may be only a fragment of its pathway.

reaction | equation | compartment | EC | gene rule | PMID
DHNPA_1: Dihydroneopterin aldolase | Dihydroneopterin -> Glycolaldehyde + 2 Amino 4 hydroxy 6 hydroxymethyl 7 8 dihydropteridine | cytosol | - | SEED_fig_6666666_289150_peg_31 | -
DHPS: Dihydropteroate synthase | 4-Aminobenzoate + 2 Amino 4 hydroxy 6 hydroxymethyl 7 8 dihydropteridine -> Dihydropteroate + H2O | cytosol | - | SEED_fig_6666666_289150_peg_3227 | -
PABB | Chorismate + Ammonium -> 4-amino-4-deoxychorismate + H2O | cytosol | 2.6.1.85 | SEED_fig_6666666_289150_peg_1608 | -

Genes: SEED_fig_6666666_289150_peg_31, SEED_fig_6666666_289150_peg_3227, SEED_fig_6666666_289150_peg_1608